One subsystem of Chlamydomonas_reinhardtii_SEED_model (Fxe/biomodels), a genome-scale metabolic model of Chlamydomonas reinhardtii: 6 reactions.
The model file names no subsystems; reactions are grouped by the subsystem or pathway that their identifiers have in BiGG, VMH, KEGG or MetaCyc, so a group may be only a fragment of its pathway.

- Pyruvate [stroma_0] <-> Pyruvate [cytosol_0]. EX_pyr_e, encoded by unknown gene.
- Pyruvate [mitochondria_0] <-> Pyruvate [cytosol_0]. EX_pyr_e, encoded by unknown gene.
- Pyruvate [peroxisome_0] <-> Pyruvate [cytosol_0]. EX_pyr_e, encoded by unknown gene.
- L-Malate [stroma_0] <-> L-Malate [cytosol_0]. EX_mal_L_e, encoded by unknown gene.
- L-Malate [mitochondria_0] <-> L-Malate [cytosol_0]. EX_mal_L_e, encoded by unknown gene.
- L-Malate [peroxisome_0] <-> L-Malate [cytosol_0]. EX_mal_L_e, encoded by unknown gene.

Subsystem: C4 photosynthetic carbon assimilation cycle, NADP-ME type